A KEGG organism pathway
Organism: Arthrobacter sp. 24S4-2 (Prokaryotes > Bacteria > Actinomycetota > Arthrobacter)
The steps and any description are KEGG's general ones. This genome's genes are matched to them by orthology.
Only part of this genome's gene assignments is listed here.

## Reaction sequence 1
(1) ADP => dADP. dADP + Thioredoxin disulfide + H2O <=> Thioredoxin + ADP (R02017, EC 1.17.4.1). Catalysed by ribonucleoside-diphosphate reductase alpha chain: nrdE (FCN77_15585); ribonucleoside-diphosphate reductase beta chain: nrdF (FCN77_15575).
(2) dADP <=> dATP. ATP + dADP <=> ADP + dATP (R01137, EC 2.7.4.6). Catalysed by nucleoside-diphosphate kinase: FCN77_15780.
(3) New starting compound: GDP => dGDP. dGDP + Thioredoxin disulfide + H2O <=> GDP + Thioredoxin (R02019, EC 1.17.4.1). Catalysed by ribonucleoside-diphosphate reductase alpha chain: nrdE; ribonucleoside-diphosphate reductase beta chain: nrdF.
(4) dGDP <=> dGTP. ATP + dGDP <=> ADP + dGTP (R01857, EC 2.7.4.6). Catalysed by nucleoside-diphosphate kinase: FCN77_15780.
(5) New starting compound: CDP => dCDP. dCDP + Thioredoxin disulfide + H2O <=> Thioredoxin + CDP (R02024, EC 1.17.4.1). Catalysed by ribonucleoside-diphosphate reductase alpha chain: nrdE; ribonucleoside-diphosphate reductase beta chain: nrdF.
(6) dCDP <=> dCTP. ATP + dCDP <=> ADP + dCTP (R02326, EC 2.7.4.6). Catalysed by nucleoside-diphosphate kinase: FCN77_15780.
(7) New starting compound: UDP <=> dUDP. dUDP + Thioredoxin disulfide + H2O <=> Thioredoxin + UDP (R02018, EC 1.17.4.1). Catalysed by ribonucleoside-diphosphate reductase alpha chain: nrdE; ribonucleoside-diphosphate reductase beta chain: nrdF.
(8) dUDP <=> dUTP. ATP + dUDP <=> ADP + dUTP (R02331, EC 2.7.4.6). Catalysed by nucleoside-diphosphate kinase: FCN77_15780.

## Reaction sequence 2 (genes listed for only part of it)
(1) UDP <=> dUDP. Reaction R02018 (nrdE, nrdF), as in step 7 of reaction sequence 1.
(2) dUDP <=> dUTP. Reaction R02331 (FCN77_15780), as in step 8 of reaction sequence 1.
(3) dUTP => dUMP. Reaction R02100.
(4) dUMP => dTMP. Reaction R02101 or R06613.
(5) dTMP => dTDP. ATP + dTMP <=> ADP + dTDP (R02094, EC 2.7.4.9). Catalysed by dTMP kinase: FCN77_04035.
(6) dTDP <=> dTTP. ATP + dTDP <=> ADP + dTTP (R02093, EC 2.7.4.6). Catalysed by nucleoside-diphosphate kinase: FCN77_15780.

## Reaction sequence 3 (genes listed for only part of it)
(1) IMP => N6-(1,2-Dicarboxyethyl)-AMP. GTP + IMP + L-Aspartate <=> GDP + Orthophosphate + N6-(1,2-Dicarboxyethyl)-AMP (R01135, EC 6.3.4.4). Catalysed by adenylosuccinate synthase: FCN77_03030.
(2) N6-(1,2-Dicarboxyethyl)-AMP => AMP. N6-(1,2-Dicarboxyethyl)-AMP <=> Fumarate + AMP (R01083, EC 4.3.2.2). Catalysed by adenylosuccinate lyase: purB (FCN77_25125).
(3) AMP <=> ADP. Reaction R00127 or R00333.
(4) ADP <=> ATP. ATP + NDP <=> ADP + Nucleoside triphosphate (R00331, EC 2.7.4.6). Catalysed by nucleoside-diphosphate kinase: FCN77_15780.

## Reaction sequence 4 (genes listed for only part of it)
(1) IMP => Xanthosine 5'-phosphate. Reaction R01130.
(2) Xanthosine 5'-phosphate => GMP. ATP + Xanthosine 5'-phosphate + Ammonia <=> AMP + Diphosphate + GMP (R01230, EC 6.3.5.2). Catalysed by GMP synthase (glutamine-hydrolysing): FCN77_07325, guaA (FCN77_18475). Alternatively: ATP + Xanthosine 5'-phosphate + L-Glutamine + H2O <=> AMP + Diphosphate + GMP + L-Glutamate (R01231, EC 6.3.5.2). Catalysed by GMP synthase (glutamine-hydrolysing): FCN77_07325, guaA.
(3) GMP <=> GDP. Reaction R00332.
(4) GDP <=> GTP. ATP + GDP <=> ADP + GTP (R00330, EC 2.7.4.6). Catalysed by nucleoside-diphosphate kinase: FCN77_15780.

## Further reactions
* Inosine <=> Hypoxanthine. Inosine + Orthophosphate <=> Hypoxanthine + alpha-D-Ribose 1-phosphate (R01863, EC 2.4.2.1). Catalysed by purine-nucleoside phosphorylase: FCN77_07285.
* UDP <=> UTP. ATP + UDP <=> ADP + UTP (R00156, EC 2.7.4.6). Catalysed by nucleoside-diphosphate kinase: FCN77_15780.
* CTP <=> CDP. ATP + CDP <=> ADP + CTP (R00570, EC 2.7.4.6). Catalysed by nucleoside-diphosphate kinase: FCN77_15780.
* Guanosine <=> Guanine. Guanosine + Orthophosphate <=> Guanine + alpha-D-Ribose 1-phosphate (R02147, EC 2.4.2.1). Catalysed by purine-nucleoside phosphorylase: FCN77_07285.
* Adenine <=> AMP. AMP + Diphosphate <=> Adenine + 5-Phospho-alpha-D-ribose 1-diphosphate (R00190, EC 2.4.2.7). Catalysed by adenine phosphoribosyltransferase: FCN77_08505.
* Adenine => Hypoxanthine. Adenine + H2O <=> Hypoxanthine + Ammonia (R01244, EC 3.5.4.2). Catalysed by adenine deaminase: FCN77_04995.
* Hypoxanthine => IMP. IMP + Diphosphate <=> Hypoxanthine + 5-Phospho-alpha-D-ribose 1-diphosphate (R01132, EC 2.4.2.8). Catalysed by hypoxanthine phosphoribosyltransferase: hpt (FCN77_00825).
* Deoxyguanosine <=> Guanine. Deoxyguanosine + Orthophosphate <=> Guanine + 2-Deoxy-D-ribose 1-phosphate (R01969, EC 2.4.2.1). Catalysed by purine-nucleoside phosphorylase: FCN77_07285.
* Guanine => GMP. GMP + Diphosphate <=> Guanine + 5-Phospho-alpha-D-ribose 1-diphosphate (R01229, EC 2.4.2.8). Catalysed by hypoxanthine phosphoribosyltransferase: hpt.
* Uracil => UMP. UMP + Diphosphate <=> Uracil + 5-Phospho-alpha-D-ribose 1-diphosphate (R00966, EC 2.4.2.9). Catalysed by pyrimidine operon attenuation protein / uracil phosphoribosyltransferase: pyrR (FCN77_14975).
* CMP <=> CDP. ATP + CMP <=> ADP + CDP (R00512, EC 2.7.4.25). Catalysed by CMP/dCMP kinase: cmk (FCN77_08655).
* dUMP => dUDP. ATP + dUMP <=> ADP + dUDP (R02098, EC 2.7.4.9). Catalysed by dTMP kinase: FCN77_04035.
* dCMP <=> dCDP. ATP + dCMP <=> ADP + dCDP (R01665, EC 2.7.4.25). Catalysed by CMP/dCMP kinase: cmk.
* Inosine => Hypoxanthine. Inosine + H2O <=> Hypoxanthine + D-Ribose (R01770, EC 3.2.2.1). Catalysed by purine nucleosidase: FCN77_09210.
* Adenosine => Adenine. Adenosine + H2O <=> Adenine + D-Ribose (R01245, EC 3.2.2.1). Catalysed by purine nucleosidase: FCN77_09210.
* Adenosine <=> Adenine. Adenosine + Orthophosphate <=> Adenine + alpha-D-Ribose 1-phosphate (R01561, EC 2.4.2.1). Catalysed by purine-nucleoside phosphorylase: FCN77_07285.
* Xanthine => Xanthosine 5'-phosphate. Xanthosine 5'-phosphate + Diphosphate <=> Xanthine + 5-Phospho-alpha-D-ribose 1-diphosphate (R02142, EC 2.4.2.8). Catalysed by hypoxanthine phosphoribosyltransferase: hpt.
* Xanthosine => Xanthine. Xanthosine + H2O <=> Xanthine + D-Ribose (R02143, EC 3.2.2.1). Catalysed by purine nucleosidase: FCN77_09210.
* Xanthosine <=> Xanthine. Xanthosine + Orthophosphate <=> Xanthine + alpha-D-Ribose 1-phosphate (R02297, EC 2.4.2.1). Catalysed by purine-nucleoside phosphorylase: FCN77_07285.
* Guanosine => Guanine. Guanosine + H2O <=> Guanine + D-Ribose (R01677, EC 3.2.2.1). Catalysed by purine nucleosidase: FCN77_09210.
* XTP => Xanthosine 5'-phosphate. XTP + H2O <=> Xanthosine 5'-phosphate + Diphosphate (R02720, EC 3.6.1.66). Catalysed by XTP/dITP diphosphohydrolase: rdgB (FCN77_16840).
* dIDP <=> dITP. ATP + dIDP <=> ADP + dITP (R03530, EC 2.7.4.6). Catalysed by nucleoside-diphosphate kinase: FCN77_15780.
* dITP => 2'-Deoxyinosine 5'-phosphate. dITP + H2O <=> 2'-Deoxyinosine 5'-phosphate + Diphosphate (R03531, EC 3.6.1.66). Catalysed by XTP/dITP diphosphohydrolase: rdgB.
* Deoxyinosine <=> Hypoxanthine. Deoxyinosine + Orthophosphate <=> Hypoxanthine + 2-Deoxy-D-ribose 1-phosphate (R02748, EC 2.4.2.1). Catalysed by purine-nucleoside phosphorylase: FCN77_07285.
* IDP <=> ITP. ATP + IDP <=> ADP + ITP (R00722, EC 2.7.4.6). Catalysed by nucleoside-diphosphate kinase: FCN77_15780.
* Deoxyadenosine <=> Adenine. Deoxyadenosine + Orthophosphate <=> Adenine + 2-Deoxy-D-ribose 1-phosphate (R02557, EC 2.4.2.1). Catalysed by purine-nucleoside phosphorylase: FCN77_07285.

Name of this pathway: Nucleotide metabolism - Arthrobacter sp. 24S4-2
KEGG pathway artz01232
Class: Pathway map

## Modules complete in this genome
* Adenine ribonucleotide biosynthesis, IMP => ADP,ATP (M00049)
* Deoxyribonucleotide biosynthesis, ADP/GDP/CDP/UDP => dATP/dGTP/dCTP/dUTP (M00053)
* Pyrimidine deoxyribonucleotide biosynthesis, UDP => dTTP (M00938)
